One subsystem of gapseq_com (YunliEricHsieh/IMIC), a genome-scale metabolic model of an organism or community that the file does not name: 6 reactions and 7 genes.
The model file names no subsystems; reactions are grouped by the subsystem or pathway that their identifiers have in BiGG, VMH, KEGG or MetaCyc, so a group may be only a fragment of its pathway.

1. ATP:L-aspartate 4-phosphotransferase
   L-Aspartate-c0 + ATP-c0 → 4-Phospho-L-aspartate-c0 + ADP-c0  (c 8)
   Genes: HLX50_20500

2. ATP:L-aspartate 4-phosphotransferase
   4-Phospho-L-aspartate-c0 + ADP-c0 → L-Aspartate-c0 + ATP-c0  (c 8)
   Genes: HLX50_01315 or HLX50_08790 or HLX50_21035

3. L-Aspartate-4-semialdehyde:NADP+ oxidoreductase (phosphorylating)
   H+-c0 + 4-Phospho-L-aspartate-c0 + NADPH-c0 → L-Aspartate4-semialdehyde-c0 + NADP-c0 + Phosphate-c0  (c 8)

4. L-Aspartate-4-semialdehyde:NADP+ oxidoreductase (phosphorylating)
   L-Aspartate4-semialdehyde-c0 + NADP-c0 + Phosphate-c0 → H+-c0 + 4-Phospho-L-aspartate-c0 + NADPH-c0  (c 8)
   Genes: HLX50_12040

5. L-2,4-diaminobutyrate:2-oxoglutarate 4-aminotransferase
   L-Aspartate4-semialdehyde-c0 + L-Glutamate-c0 → 2-Oxoglutarate-c0 + L-2,4-Diaminobutyrate-c0  (c 8)
   Genes: HLX50_03500

6. L-2,4-diaminobutyrate:2-oxoglutarate 4-aminotransferase
   2-Oxoglutarate-c0 + L-2,4-Diaminobutyrate-c0 → L-Aspartate4-semialdehyde-c0 + L-Glutamate-c0  (c 8)
   Genes: HLX50_19340

Subsystem: ectoine biosynthesis